Fatty Acid Degradation in Staphylococcus epidermidis RP62A
Subsystem of 176279.9 (emmamglass/Bacterial_Pathogens_GENRE_Database), a genome-scale metabolic model of Staphylococcus epidermidis RP62A. It holds 5 reactions and 16 genes.
The model file names no subsystems; reactions are grouped by the subsystem or pathway that their identifiers have in BiGG, VMH, KEGG or MetaCyc, so a group may be only a fragment of its pathway.
Gene identifiers with a prefix, such as ser:SERP1962, appear to be sequence matches in KEGG and can belong to other species.

1. primary_alcohol:NAD+ oxidoreductase (rxn05871_c), EC 1.1.1.1, 1.1.1.71
   1-Alcohol + NAD <-> RCHO + NADH + H+  (cytosol)
   Genes: ser:SERP1962 or std:SPPN_10495 or ser:SERP0389 or efq:DR75_2149 or reh:H16_B1699 or ser:SERP2469 or ssp:SSP1623 or ser:SERP0257

2. Aldehyde:NAD+ oxidoreductase (rxn15053_c), EC 1.2.1.3, 1.2.1.5
   H2O + NAD + RCHO <-> Fatty acid + NADH + 2 H+  (cytosol)
   Genes: sld:T261_0279 or ser:SERP2084 or ser:SERP1456 or ser:SERP1729

3. Acetyl-Coa C-Acyltransferase, Putative / 3-Ketoacyl-Coa Thiolase, Putative (rxn31210_c), EC 2.3.1.9
   2 Acetyl-CoA <-> Acetoacetyl-CoA + CoA  (cytosol)
   Genes: ser:SERP0220 or ser:SERP0032

4. Probable Enoyl-Coa Hydratase/Isomerase (rxn34630_c), EC 4.2.1.-, 4.2.1.17, 4.2.1.55
   Crotonyl-CoA + H2O <-> (S)-3-Hydroxybutyryl-CoA  (cytosol)
   Genes: dex:HWD60_13890

5. Long-chain-fatty-acid:[acyl-carrier-protein] ligase (AMP-forming) (rxn05996_c), EC 6.2.1.20
   Higher fatty acid + ATP + ACP <-> PPi + AMP + H+ + Acyl-[acyl-carrier protein]  (cytosol)
   Genes: labr:CHH27_07295

Genes: ser:SERP1962, std:SPPN_10495, ser:SERP0389, efq:DR75_2149, reh:H16_B1699, ser:SERP2469, ssp:SSP1623, ser:SERP0257, ser:SERP0220, ser:SERP0032, sld:T261_0279, ser:SERP2084, ser:SERP1456, ser:SERP1729, dex:HWD60_13890, labr:CHH27_07295